Glyoxylate and dicarboxylate metabolism in Escherichia coli 99 0848
Subsystem of AGORA2 Escherichia coli 99 0848, a genome-scale metabolic model of Escherichia coli 99 0848, version 2.01. It holds 16 reactions and 37 genes.

1. 2-Hydroxy-3-oxoadipate glyoxylate-lyase (carboxylating)
   2-Hydroxy-3-oxoadipate + CO2 <-> 2-Oxoglutarate + glyoxylate + H+  (cytosol)
   Genes: EC990848_RS10170

2. glyoxalate carboligase, EC 4.1.1.47
   2 glyoxylate + H+ -> 2-Hydroxy-3-oxopropanoate + CO2  (cytosol)
   Genes: WP_001096881.1 or EC990848_RS20110

3. hydroxypyruvate isomerase, EC 5.3.1.22
   3-hydroxypyruvate <-> 2-Hydroxy-3-oxopropanoate  (cytosol)
   Genes: EC990848_RS20105 or WP_000943570.1

4. tartronate semialdehyde reductase irreversible
   2-Hydroxy-3-oxopropanoate + H+ + NADH -> D-glycerate + NAD+  (cytosol)
   Genes: (EC990848_RS06070 or EC990848_RS20100 or WP_001303675.1 or WP_000765822.1) or (WP_000765822.1 or WP_001303675.1 or EC990848_RS06070 or EC990848_RS20100)

5. Glycerate Kinase, EC 2.7.1.165, 2.7.1.31
   ATP + D-glycerate -> D-Glycerate 2-phosphate + ADP + H+  (cytosol)
   Genes: EC990848_RS09445 or EC990848_RS13735 or WP_001302086.1

6. tartronate semialdehyde reductase, NADP, EC 1.1.1.60
   2-Hydroxy-3-oxopropanoate + H+ + NADPH <-> D-glycerate + NADP+  (cytosol)
   Genes: (WP_001303675.1 or WP_000765822.1 or EC990848_RS06070 or EC990848_RS20100) or (EC990848_RS20100 or EC990848_RS06070 or WP_001303675.1 or WP_000765822.1)

7. Glyoxylate Oxidase
   glyoxylate + H2O + NAD+ -> 2 H+ + NADH + oxalate(2-)  (cytosol)
   Genes: WP_000153502.1 or WP_001301920.1 or WP_001075666.1 or WP_000048659.1 or WP_000115947.1

8. Glyoxylate synthase, reversible, EC 2.3.3.9
   CoA + H+ + L-malate <-> Acetyl-CoA + glyoxylate + H2O  (cytosol)
   Genes: 1005431.3.4872_44.peg

9. Formate Dehydrogenase, EC 1.2.1.2
   Formate + NAD+ -> CO2 + NADH  (cytosol)
   Genes: EC990848_RS14555 or (EC990848_RS14565 or EC990848_RS14570) or EC990848_RS14560 or EC990848_RS14460 or (EC990848_RS02135 or EC990848_RS02130) or EC990848_RS02145 or EC990848_RS02140 or EC990848_RS02125

10. Glycolaldehyde dehydrogenase, EC 1.2.1.21
   glycolaldehyde + H2O + NAD+ <-> glycolate + 2 H+ + NADH  (cytosol)
   Genes: EC990848_RS14810

11. lacaldehyde reductase (S-propane-1,2-diol forming), EC 1.1.1.77
   H+ + (S)-lactaldehyde + NADH <-> (S)-propane-1,2-diol + NAD+  (cytosol)
   Genes: (WP_000013588.1 or EC990848_RS07740) or (EC990848_RS07740 or WP_000013588.1)

12. Phosphoglycolate Phosphatase, EC 3.1.3.18
   2-phosphonatoglycolate(3-) + H2O -> glycolate + phosphate  (cytosol)
   Genes: EC990848_RS04885 or WP_000032691.1

13. (R,R)-tartrate carboxy-lyase (D-glycerate-forming), irreversible
   H+ + L-tartrate -> CO2 + D-glycerate  (cytosol)
   Genes: EC990848_RS12915 and EC990848_RS12915

14. L(+)-tartrate dehydratase, EC 4.2.1.32
   L-tartrate -> H2O + Oxaloacetate  (cytosol)
   Genes: EC990848_RS06365 or EC990848_RS06370

15. tartrate dehydrogenase, EC 1.1.1.93
   NAD+ + L-tartrate <-> H+ + NADH + Oxaloglycolate  (cytosol)
   Genes: (EC990848_RS12915 and EC990848_RS12915) or (EC990848_RS12915 or WP_000978495.1)

16. meso-Tartaric acid:NAD+ oxidoreductase, EC 1.1.1.93
   NAD+ + meso-Tartrate <-> H+ + NADH + Oxaloglycolate  (cytosol)
   Genes: (EC990848_RS12915 and EC990848_RS12915) or (EC990848_RS12915 or WP_000978495.1)

Genes: EC990848_RS10170, EC990848_RS14555, EC990848_RS14565, EC990848_RS14570, EC990848_RS14560, EC990848_RS14460, EC990848_RS02135, EC990848_RS02130, EC990848_RS02145, EC990848_RS02140, EC990848_RS02125, EC990848_RS14810, WP_001096881.1, EC990848_RS20110, WP_000153502.1, WP_001301920.1, WP_001075666.1, WP_000048659.1, WP_000115947.1, 1005431.3.4872_44.peg, EC990848_RS09445, EC990848_RS13735, WP_001302086.1, EC990848_RS20105, WP_000943570.1, WP_000013588.1, EC990848_RS07740, EC990848_RS04885, WP_000032691.1, EC990848_RS12915, EC990848_RS06365, EC990848_RS06370, WP_000978495.1, EC990848_RS06070, EC990848_RS20100, WP_001303675.1, WP_000765822.1